Lactobacillus helveticus CIRM-BIA 101 (Tjmoutinho/Lactobacillus): Reactions with no subsystem (part 1 of 2)
Organism: Lactobacillus helveticus
279 reactions and 198 genes.

1. N-Acyl-L-aspartate amidohydrolase, EC 3.5.1.15
   H2O + N-Acyl-L-aspartate <=> L-Aspartate + Carboxylic acid  (cytosol)
   Genes: 1226336_._3_._peg_._552

2. aminopeptidase, EC 3.4.13.18
   H2O + gly-asp-L <=> Glycine + L-Aspartate  (cytosol)
   Genes: 1226336_._3_._peg_._294 or 1226336_._3_._peg_._1442

3. Gly-Phe aminopeptidase, EC 3.4.11.2
   H2O + Gly-Phe <=> Glycine + L-Phenylalanine  (cytosol)
   Genes: 1226336_._3_._peg_._294 or 1226336_._3_._peg_._1442

4. aminopeptidase, EC 3.4.13.18
   H2O + L-alanylglycine <=> Glycine + L-Alanine  (cytosol)
   Genes: 1226336_._3_._peg_._294 or 1226336_._3_._peg_._1442

5. Gly-Try aminopeptidase, EC 3.4.11.2
   H2O + Gly-Tyr <=> Glycine + L-Tyrosine  (cytosol)
   Genes: 1226336_._3_._peg_._294 or 1226336_._3_._peg_._1442

6. aminopeptidase, EC 3.4.13.18
   H2O + Gly-Gln <=> Glycine + L-Glutamine  (cytosol)
   Genes: 1226336_._3_._peg_._294 or 1226336_._3_._peg_._1442

7. Gly-Cys aminopeptidase, EC 3.4.11.2
   H2O + Gly-Cys <=> Glycine + L-Cysteine  (cytosol)
   Genes: 1226336_._3_._peg_._294 or 1226336_._3_._peg_._1442

8. methionyl aminopeptidase
   H2O + gly-glu-L <=> L-Glutamate + Glycine  (cytosol)
   Genes: 1226336_._3_._peg_._294 or 1226336_._3_._peg_._1442

9. 10-Formyltetrahydrofolate:L-glutamate ligase (ADP-forming), EC 6.3.2.12, 6.3.2.17
   ATP + L-Glutamate + 10-Formyltetrahydrofolate => ADP + Phosphate + H+ + 10-Formyl-THF-L-glutamate  (cytosol)
   Genes: (1226336_._3_._peg_._1039 or 1226336_._3_._peg_._1226) and (1226336_._3_._peg_._1039 or 1226336_._3_._peg_._1226)

10. methionyl aminopeptidase
   H2O + ala-L-glu-L <=> L-Glutamate + L-Alanine  (cytosol)
   Genes: 1226336_._3_._peg_._294 or 1226336_._3_._peg_._1442

11. 4-Hydroxy-L-glutamate:2-oxoglutarate aminotransferase, EC 2.6.1.23
   2-Oxoglutarate + 4-Hydroxy-L-glutamate <=> L-Glutamate + 4-Hydroxy-2-oxoglutarate  (cytosol)
   Genes: 1226336_._3_._peg_._1646 or 1226336_._3_._peg_._1647

12. ATP:L-glutamate 1-phosphotransferase, EC 2.7.2.13
   ATP + L-Glutamate + H+ <=> ADP + L-Glutamyl 1-phosphate  (cytosol)
   Genes: 1226336_._3_._peg_._121

13. GramPositiveBiomass auto biomass
   41.2914 ATP + 0.00793966 NAD + 0.00793966 NADP + 0.00793966 CoA + 0.00793966 FAD + 0.00793966 Pyridoxal phosphate + 0.00793966 S-Adenosyl-L-methionine + 0.261005 L-Glutamate + 0.00793966 Heme + 0.00793966 Mn2+ + 0.409331 Glycine + 0.00793966 Zn2+ + 0.267561 L-Alanine + 0.0424026 GTP + 0.323695 L-Lysine + 0.148326 L-Aspartate + 0.00793966 GSH + 0.00793966 Sulfate + 0.193398 L-Arginine + 0.0261242 CTP + 0.261005 L-Glutamine + 0.216753 L-Serine + 0.00793966 TPP + 0.00793966 Cu2+ + 0.113498 L-Methionine + 0.0282247 UTP + 0.00793966 Ca2+ + 0.0544956 L-Tryptophan + 0.176189 L-Phenylalanine + 41.257 H+ + 0.11104 L-Tyrosine + 0.056954 L-Cysteine + 0.00793966 Tetrahydrofolate + 0.00793966 Cl- + 0.34746 L-Leucine + 0.0169056 dATP + 0.00793966 Putrescine + 0.0819482 L-Histidine + 0.161028 L-Proline + 0.148326 L-Asparagine + 0.00793966 Co2+ + 0.307716 L-Valine + 0.186842 L-Threonine + 0.00793966 Calomide + 0.00793966 10-Formyltetrahydrofolate + 0.00793966 K+ + 0.00793966 Riboflavin + 0.00997136 dGTP + 0.00793966 Mg + 0.00793966 Spermidine + 0.270429 L-Isoleucine + 0.00793966 5-Methyltetrahydrofolate + 0.00997136 dCTP + 0.0169056 TTP + 0.00793966 Siroheme + 0.00180606 Bactoprenyl diphosphate + 0.00793966 Fe2+ + 0.00793966 fe3 + 0.00180606 tcam + 0.00793966 ACP + 0.00793966 2-Demethylmenaquinone 8 + 0.00793966 Menaquinone 8 + 0.00858713 phosphatidylethanolamine dioctadecanoyl + 0.00858713 Phosphatidylglycerol dioctadecanoyl + 0.00793966 Ubiquinone-8 + 0.00180606 Peptidoglycan polymer (n subunits) + 0.00180606 glycerol teichoic acid (n=45), linked, unsubstituted + 0.00180606 glycerol teichoic acid (n=45), linked, D-ala substituted + 0.00180606 glycerol teichoic acid (n=45), linked, glucose substituted + 0.00858713 Diisoheptadecanoylphosphatidylethanolamine + 0.00858713 Dianteisoheptadecanoylphosphatidylethanolamine + 0.00858713 Diisoheptadecanoylphosphatidylglycerol + 0.00858713 Dianteisoheptadecanoylphosphatidylglycerol + 0.00180606 Stearoyllipoteichoic acid (n=24), linked, unsubstituted + 0.00180606 Isoheptadecanoyllipoteichoic acid (n=24), linked, unsubstituted + 0.00180606 Anteisoheptadecanoyllipoteichoic acid (n=24), linked, unsubstituted + 0.00180606 Stearoyllipoteichoic acid (n=24), linked, glucose substituted + 0.00180606 Isoheptadecanoyllipoteichoic acid (n=24), linked, glucose substituted + 0.00180606 Anteisoheptadecanoyllipoteichoic acid (n=24), linked, glucose substituted + 0.00180606 Stearoyllipoteichoic acid (n=24), linked, N-acetyl-D-glucosamine + 0.00180606 Isoheptadecanoyllipoteichoic acid (n=24), linked, N-acetyl-D-glucosamine + 0.00180606 Anteisoheptadecanoyllipoteichoic acid (n=24), linked, N-acetyl-D-glucosamine + 0.00180606 Stearoyllipoteichoic acid (n=24), linked, D-alanine substituted + 0.00180606 Isoheptadecanoyllipoteichoic acid (n=24), linked, D-alanine substituted + 0.00180606 Anteisoheptadecanoyllipoteichoic acid (n=24), linked, D-alanine substituted + 0.00858713 Stearoylcardiolipin (B. subtilis) + 0.00858713 Isoheptadecanoylcardiolipin (B. subtilis) + 0.00858713 Anteisoheptadecanoylcardiolipin (B. subtilis) + Protein biosynthesis + DNA replication + RNA transcription => 45.354 H2O + 41.257 ADP + 41.2491 Phosphate + 0.1849 PPi + 0.00793966 Dimethylbenzimidazole + 0.00793966 Cobinamide + Biomass + 0.00793966 apo-ACP + 0.00722423 Peptidoglycan polymer (n-1 subunits)  (cytosol)

14. Peptidoglycan subunit synthesis
   Undecaprenyl-diphospho-N-acetylmuramoyl--N-acetylglucosamine-L-ala-D-glu-meso-2-6-diaminopimeloyl-D-ala-D-ala + Peptidoglycan polymer (n-1 subunits) <=> Bactoprenyl diphosphate + Peptidoglycan polymer (n subunits)  (cytosol)
   Genes: 1226336_._3_._peg_._21 or 1226336_._3_._peg_._830

15. Teichoic acid (unsubstituted) export, EC 3.6.3.40
   Prenol-45n teichoic acid + Peptidoglycan polymer (n-1 subunits) => H+ + Undecaprenylphosphate + glycerol teichoic acid (n=45), linked, unsubstituted  (cytosol)

16. Teichoic acid (glucose substituted) export, EC 3.6.3.40
   Prenol-45n teichoic acid-glucose substituted + Peptidoglycan polymer (n-1 subunits) => H+ + Undecaprenylphosphate + glycerol teichoic acid (n=45), linked, glucose substituted  (cytosol)

17. Teichoic acid (D-alanine substituted) export, EC 3.6.3.40
   Prenol-45n teichoic acid-alanine substituted + Peptidoglycan polymer (n-1 subunits) => H+ + Undecaprenylphosphate + glycerol teichoic acid (n=45), linked, D-ala substituted  (cytosol)

18. methionyl aminopeptidase
   H2O + ala-L-Thr-L <=> L-Alanine + L-Threonine  (cytosol)
   Genes: 1226336_._3_._peg_._294 or 1226336_._3_._peg_._1442

19. aminopeptidase, EC 3.4.13.18
   H2O + Ala-Gln <=> L-Alanine + L-Glutamine  (cytosol)
   Genes: 1226336_._3_._peg_._294 or 1226336_._3_._peg_._1442

20. aminopeptidase, EC 3.4.13.18
   H2O + ala-L-asp-L <=> L-Alanine + L-Aspartate  (cytosol)
   Genes: 1226336_._3_._peg_._294 or 1226336_._3_._peg_._1442

21. aminopeptidase, EC 3.4.13.18
   H2O + Ala-His <=> L-Alanine + L-Histidine  (cytosol)
   Genes: 1226336_._3_._peg_._294 or 1226336_._3_._peg_._1442

22. methionyl aminopeptidase
   H2O + H+ + met-L-ala-L <=> L-Alanine + L-Methionine  (cytosol)
   Genes: 1226336_._3_._peg_._294 or 1226336_._3_._peg_._1442

23. aminopeptidase, EC 3.4.13.18
   H2O + Gly-Met <=> Glycine + L-Methionine  (cytosol)
   Genes: 1226336_._3_._peg_._294 or 1226336_._3_._peg_._1442

24. Gly-Leu aminopeptidase, EC 3.4.11.2
   H2O + Gly-Leu <=> Glycine + L-Leucine  (cytosol)
   Genes: 1226336_._3_._peg_._294 or 1226336_._3_._peg_._1442

25. Glycodeoxycholate amidohydrolase, EC 3.5.1.24
   H2O + Glycodeoxycholate <=> Glycine + Deoxycholate  (cytosol)
   Genes: 1226336_._3_._peg_._2165

26. methionyl aminopeptidase
   H2O + gly-asn-L <=> Glycine + L-Asparagine  (cytosol)
   Genes: 1226336_._3_._peg_._294 or 1226336_._3_._peg_._1442

27. Taurodeoxycholate amidohydrolase, EC 3.5.1.24
   H2O + Taurodeoxycholate <=> Taurine + Deoxycholate  (cytosol)
   Genes: 1226336_._3_._peg_._2165

28. thiazole phosphate synthesis
   ATP + L-Tyrosine + L-Cysteine + 1-deoxy-D-xylulose5-phosphate => H2O + CO2 + PPi + AMP + L-Alanine + 2 H+ + 4-Methyl-5--2-phosphoethyl-thiazole + 4-Hydroxy-benzylalcohol  (cytosol)
   Genes: 1226336_._3_._peg_._2220

29. O-Acylcarnitine acylhydrolase, EC 3.1.1.28
   H2O + O-Acylcarnitine <=> Carboxylic acid + H+ + Carnitine  (cytosol)
   Genes: 1226336_._3_._peg_._762

30. rxn07056, EC 3.5.1.1, 3.5.1.12, 3.5.1.19
   H2O + Amide <=> NH3 + Carboxylic acid  (cytosol)
   Genes: 1226336_._3_._peg_._1339 or 1226336_._3_._peg_._1340

31. isohexadecanoyl-lipoteichoic acid synthesis (n=24), linked, unsubstituted, EC 2.7.8.12
   24 CDPglycerol + Diglucosyl-1,2 diisohexadecanoylglycerol <=> 24 CMP + 24 H+ + Isohexadecanoyllipoteichoic acid (n=24), linked, unsubstituted  (cytosol)
   Genes: 1226336_._3_._peg_._2169

32. isohexadecanoyl-lipoteichoic acid synthesis (n=24), unlinked, D-alanine substituted
   24 ATP + 24 D-Alanine + Isohexadecanoyllipoteichoic acid (n=24), linked, unsubstituted => 24 PPi + 24 AMP + 48 H+ + Isohexadecanoyllipoteichoic acid (n=24), linked, D-alanine substituted  (cytosol)
   Genes: 1226336_._3_._peg_._1756

33. isohexadecanoyl-lipoteichoic acid synthesis (n=24), linked, glucose substituted, EC 2.4.1.52
   24 UDP-glucose + Isohexadecanoyllipoteichoic acid (n=24), linked, unsubstituted <=> 24 UDP + Isohexadecanoyllipoteichoic acid (n=24), linked, glucose substituted  (cytosol)
   Genes: 1226336_._3_._peg_._307

34. (S,S)-Butane-2,3-diol:NAD+ oxidoreductase
   NAD + (S,S)-2,3-Butanediol <=> NADH + H+ + (S)-Acetoin  (cytosol)
   Genes: 1226336_._3_._peg_._1242

35. [Acyl-carrier-protein] acetyltransferase
   CoA + Myristoyl-ACP <=> Myristoyl-CoA + ACP  (cytosol)
   Genes: 1226336_._3_._peg_._935

36. stearyl-ACP:[acyl-carrier-protein] transferase, EC 2.3.1.3
   CoA + H+ + Octodecanoyl-ACP <=> strcoa + ACP  (cytosol)
   Genes: 1226336_._3_._peg_._935

37. 13-methyl-tetra-decanoyl-ACP:[acyl-carrier-protein] transferase, EC 2.3.1.0
   CoA + 2 H+ + 13-methyl-tetra-decanoyl-ACP <=> fa3coa + ACP  (cytosol)
   Genes: 1226336_._3_._peg_._935

38. 2-methylbutanoyl-CoA:[acyl-carrier-protein] transferase, EC 2.3.1.0
   2-Methylbutyryl-CoA + ACP <=> CoA + H+ + 2-methylbutyryl-ACP  (cytosol)
   Genes: 1226336_._3_._peg_._935

39. 4-methyl-3-oxo-hexanoyl-ACP:malonyl-[acyl-carrier-protein] C-acyltransferase (decarboxylating), EC 2.3.1.0
   Malonyl-acyl-carrierprotein- + 2-methylbutyryl-ACP => CO2 + ACP + 4-methyl-3-oxo-hexanoyl-ACP  (cytosol)
   Genes: 1226336_._3_._peg_._933 and 1226336_._3_._peg_._937

40. 2-methylpropionyl-CoA:[acyl-carrier-protein] transferase, EC 2.3.1.0
   Isobutyryl-CoA + ACP <=> CoA + H+ + isobutyryl-ACP  (cytosol)
   Genes: 1226336_._3_._peg_._935

41. 2-methylpropionyl-ACP:malonyl-[acyl-carrier-protein] C-acyltransferase (decarboxylating), EC 2.3.1.0
   Malonyl-acyl-carrierprotein- + isobutyryl-ACP => CO2 + ACP + 4-methyl-3-oxo-pentanoyl-ACP  (cytosol)
   Genes: 1226336_._3_._peg_._933 and 1226336_._3_._peg_._937

42. 14-methyl-hexa-decanoyl-ACP:[acyl-carrier-protein] transferase, EC 2.3.1.0
   CoA + 2 H+ + 14-methyl-hexa-decanoyl-ACP <=> fa12coa + ACP  (cytosol)
   Genes: 1226336_._3_._peg_._935

43. anteisoheptadecanoyl-glycerol-3-phosphate O-acyltransferase, EC 2.3.1.15
   Glycerol-3-phosphate + fa12coa => CoA + 1-anteisoheptadecanoyl-sn-glycerol 3-phosphate  (cytosol)

44. anteisoheptadecanoyl-1-acylglycerol-3-phosphate O-acyltransferase, EC 2.3.1.51
   fa12coa + 1-anteisoheptadecanoyl-sn-glycerol 3-phosphate => CoA + H+ + 1,2-dianteisoheptadecanoyl-sn-glycerol 3-phosphate  (cytosol)

45. anteisoheptadecanoyl-phosphatidate cytidylyltransferase, EC 2.7.7.41
   CTP + 1,2-dianteisoheptadecanoyl-sn-glycerol 3-phosphate <=> PPi + H+ + CDP-1,2-dianteisoheptadecanoylglycerol  (cytosol)
   Genes: 1226336_._3_._peg_._1537

46. anteisoheptadecanoyl-CDPdiacylglycerol:sn-glycerol-3-phosphate 3-phosphatidyltransferase, EC 2.7.8.5
   Glycerol-3-phosphate + CDP-1,2-dianteisoheptadecanoylglycerol <=> CMP + Dianteisoheptadecanoylphosphatidylglycerophosphate  (cytosol)
   Genes: 1226336_._3_._peg_._775

47. anteisoheptadecanoyl-Phosphatidylglycerophosphate phosphohydrolase, EC 3.1.3.27
   H2O + Dianteisoheptadecanoylphosphatidylglycerophosphate => Phosphate + H+ + Dianteisoheptadecanoylphosphatidylglycerol  (cytosol)

48. anteisoheptadecanoyl-cardiolipin synthase
   2 Dianteisoheptadecanoylphosphatidylglycerol => Glycerol + Anteisoheptadecanoylcardiolipin (B. subtilis)  (cytosol)

49. Glycerophosphodiester phosphodiesterase (Glycerophosphoglycerol), EC 3.1.4.46
   H2O + Glycerophosphoglycerol <=> H+ + Glycerol-3-phosphate + Glycerol  (cytosol)
   Genes: 1226336_._3_._peg_._1249 or 1226336_._3_._peg_._415

50. isopentadecanoyl-CDPdiacylglycerol:sn-glycerol-3-phosphate 3-phosphatidyltransferase, EC 2.7.8.5
   Glycerol-3-phosphate + CDP-1,2-diisopentadecanoylglycerol <=> CMP + Diisopentadecanoylphosphatidylglycerophosphate  (cytosol)
   Genes: 1226336_._3_._peg_._775

51. anteisopentadecanoyl-CDPdiacylglycerol:sn-glycerol-3-phosphate 3-phosphatidyltransferase, EC 2.7.8.5
   Glycerol-3-phosphate + CDP-1,2-dianteisopentadecanoylglycerol <=> CMP + Dianteisopentadecanoylphosphatidylglycerophosphate  (cytosol)
   Genes: 1226336_._3_._peg_._775

52. Phosphatidylglycerol synthase (n-C16:0), EC 2.7.8.5
   Glycerol-3-phosphate + CDP-1,2-dihexadecanoylglycerol <=> CMP + Phosphatidylglycerophosphate dihexadecanoyl  (cytosol)
   Genes: 1226336_._3_._peg_._775

53. Phosphatidylglycerol synthase (n-C18:1), EC 2.7.8.5
   Glycerol-3-phosphate + CDP-1,2-dioctadec-11-enoylglycerol <=> CMP + Phosphatidylglycerophosphate dioctadec-11-enoyl  (cytosol)
   Genes: 1226336_._3_._peg_._775

54. isohexadecanoyl-CDPdiacylglycerol:sn-glycerol-3-phosphate 3-phosphatidyltransferase, EC 2.7.8.5
   Glycerol-3-phosphate + CDP-1,2-diisohexadecanoylglycerol <=> CMP + Diisohexadecanoylphosphatidylglycerophosphate  (cytosol)
   Genes: 1226336_._3_._peg_._775

55. Phosphatidylglycerol synthase (n-C18:0), EC 2.7.8.5
   Glycerol-3-phosphate + CDP-1,2-dioctadecanoylglycerol <=> CMP + Phosphatidylglycerophosphate dioctadecanoyl  (cytosol)
   Genes: 1226336_._3_._peg_._775

56. Phosphatidylglycerol synthase (n-C14:1), EC 2.7.8.5
   Glycerol-3-phosphate + CDP-1,2-ditetradec-7-enoylglycerol <=> CMP + Phosphatidylglycerophosphate ditetradec-7-enoyl  (cytosol)
   Genes: 1226336_._3_._peg_._775

57. Phosphatidylglycerol synthase (n-C14:0), EC 2.7.8.5
   Glycerol-3-phosphate + CDP-1,2-ditetradecanoylglycerol <=> CMP + Phosphatidylglycerophosphate ditetradecanoyl  (cytosol)
   Genes: 1226336_._3_._peg_._775

58. isoheptadecanoyl-CDPdiacylglycerol:sn-glycerol-3-phosphate 3-phosphatidyltransferase, EC 2.7.8.5
   Glycerol-3-phosphate + CDP-1,2-diisoheptadecanoylglycerol <=> CMP + Diisoheptadecanoylphosphatidylglycerophosphate  (cytosol)
   Genes: 1226336_._3_._peg_._775

59. isoheptadecanoyl-Phosphatidylglycerophosphate phosphohydrolase, EC 3.1.3.27
   H2O + Diisoheptadecanoylphosphatidylglycerophosphate => Phosphate + H+ + Diisoheptadecanoylphosphatidylglycerol  (cytosol)

60. isoheptadecanoyl-cardiolipin synthase
   2 Diisoheptadecanoylphosphatidylglycerol => Glycerol + Isoheptadecanoylcardiolipin (B. subtilis)  (cytosol)

61. isotetradecanoyl-CDPdiacylglycerol:sn-glycerol-3-phosphate 3-phosphatidyltransferase, EC 2.7.8.5
   Glycerol-3-phosphate + CDP-1,2-diisotetradecanoylglycerol <=> CMP + Diisotetradecanoylphosphatidylglycerophosphate  (cytosol)
   Genes: 1226336_._3_._peg_._775

62. Phosphatidylglycerol synthase (n-C12:0), EC 2.7.8.5
   Glycerol-3-phosphate + CDP-1,2-didodecanoylglycerol <=> CMP + Phosphatidylglycerophosphate didodecanoyl  (cytosol)
   Genes: 1226336_._3_._peg_._775

63. Phosphatidylglycerol synthase (n-C16:1), EC 2.7.8.5
   Glycerol-3-phosphate + CDP-1,2-dihexadec-9-enoylglycerol <=> CMP + Phosphatidylglycerophosphate dihexadec-9-enoyl  (cytosol)
   Genes: 1226336_._3_._peg_._775

64. Lysophospholipase L2 (2-acylglycerophosphotidate, n-C18:0), EC 3.1.1.5
   2 H+ + Glycerol-3-phosphate + ocdca => H2O + 2-octadecanoyl-sn-glycerol 3-phosphate  (cytosol)

65. Phospholipase A1 (phosphatidate, n-C18:0) (periplasm), EC 3.1.1.32
   H+ + ocdca + 2-octadecanoyl-sn-glycerol 3-phosphate => H2O + 1,2-dioctadecanoyl-sn-glycerol 3-phosphate  (cytosol)

66. CDP-diacylglycerol synthetase (n-C18:0), EC 2.7.7.41
   CTP + 1,2-dioctadecanoyl-sn-glycerol 3-phosphate <=> PPi + H+ + CDP-1,2-dioctadecanoylglycerol  (cytosol)
   Genes: 1226336_._3_._peg_._1537

67. diacylglycerol kinase (n-C18:0), EC 2.7.1.107
   ADP + 1,2-dioctadecanoyl-sn-glycerol 3-phosphate => ATP + 1,2-Diacyl-sn-glycerol dioctadecanoyl  (cytosol)

68. stearoyl-UDP-glucosyltransferase (monoglucosyl)
   UDP-glucose + 1,2-Diacyl-sn-glycerol dioctadecanoyl => UDP + Monoglucosyl-1,2 distearoylglycerol  (cytosol)

69. stearoyl-UDP-glucosyltransferase (diglucosyl)
   UDP-glucose + Monoglucosyl-1,2 distearoylglycerol => UDP + Diglucosyl-1,2 distearoylglycerol  (cytosol)

70. stearoyl-lipoteichoic acid synthesis (n=24), linked, unsubstituted, EC 2.7.8.12
   24 CDPglycerol + Diglucosyl-1,2 distearoylglycerol <=> 24 CMP + 24 H+ + Stearoyllipoteichoic acid (n=24), linked, unsubstituted  (cytosol)
   Genes: 1226336_._3_._peg_._2169

71. stearoyl-lipoteichoic acid synthesis (n=24), linked, glucose substituted, EC 2.4.1.52
   24 UDP-glucose + Stearoyllipoteichoic acid (n=24), linked, unsubstituted <=> 24 UDP + Stearoyllipoteichoic acid (n=24), linked, glucose substituted  (cytosol)
   Genes: 1226336_._3_._peg_._307

72. stearoyl-lipoteichoic acid synthesis (n=24), unlinked, D-alanine substituted
   24 ATP + 24 D-Alanine + Stearoyllipoteichoic acid (n=24), linked, unsubstituted => 24 PPi + 24 AMP + 48 H+ + Stearoyllipoteichoic acid (n=24), linked, D-alanine substituted  (cytosol)
   Genes: 1226336_._3_._peg_._1756

73. stearoyl-lipoteichoic acid synthesis (n=24), linked, N-acetylglucosamine substituted, EC 2.7.8.-
   24 UDP-N-acetylglucosamine + Stearoyllipoteichoic acid (n=24), linked, unsubstituted => 24 UDP + Stearoyllipoteichoic acid (n=24), linked, N-acetyl-D-glucosamine  (cytosol)

74. isoheptadecanoyl-glycerol-3-phosphate O-acyltransferase, EC 2.3.1.15
   Glycerol-3-phosphate + fa11coa => CoA + 1-isoheptadecanoyl-sn-glycerol 3-phosphate  (cytosol)

75. isoheptadecanoyl-1-acylglycerol-3-phosphate O-acyltransferase, EC 2.3.1.51
   fa11coa + 1-isoheptadecanoyl-sn-glycerol 3-phosphate => CoA + H+ + 1,2-diisoheptadecanoyl-sn-glycerol 3-phosphate  (cytosol)

76. isoheptadecanoyl-phosphatidate cytidylyltransferase, EC 2.7.7.41
   CTP + 1,2-diisoheptadecanoyl-sn-glycerol 3-phosphate <=> PPi + H+ + CDP-1,2-diisoheptadecanoylglycerol  (cytosol)
   Genes: 1226336_._3_._peg_._1537

77. isoheptadecanoyl-CDPdiacylglycerol-serine O-phosphatidyltransferase, EC 2.7.8.8
   L-Serine + CDP-1,2-diisoheptadecanoylglycerol => CMP + 2 H+ + Diisoheptadecanoylphosphatidylserine  (cytosol)

78. isoheptadecanoyl-phosphatidylserine decarboxylase, EC 4.1.1.65
   2 H+ + Diisoheptadecanoylphosphatidylserine => CO2 + Diisoheptadecanoylphosphatidylethanolamine  (cytosol)

79. isoheptadecanoyl-Diacylglycerol kinase, EC 2.7.1.107
   ADP + 1,2-diisoheptadecanoyl-sn-glycerol 3-phosphate => ATP + 1,2-Diisoheptadecanoyl-sn-glycerol  (cytosol)

80. isoheptadecanoyl-UDP-glucosyltransferase (monoglucosyl)
   UDP-glucose + 1,2-Diisoheptadecanoyl-sn-glycerol => UDP + Monoglucosyl-1,2 diisoheptadecanoylglycerol  (cytosol)

81. isoheptadecanoyl-UDP-glucosyltransferase (diglucosyl)
   UDP-glucose + Monoglucosyl-1,2 diisoheptadecanoylglycerol => UDP + Diglucosyl-1,2 diisoheptadecanoylglycerol  (cytosol)

82. isoheptadecanoyl-lipoteichoic acid synthesis (n=24), linked, unsubstituted, EC 2.7.8.12
   24 CDPglycerol + Diglucosyl-1,2 diisoheptadecanoylglycerol <=> 24 CMP + 24 H+ + Isoheptadecanoyllipoteichoic acid (n=24), linked, unsubstituted  (cytosol)
   Genes: 1226336_._3_._peg_._2169

83. isoheptadecanoyl-lipoteichoic acid synthesis (n=24), linked, glucose substituted, EC 2.4.1.52
   24 UDP-glucose + Isoheptadecanoyllipoteichoic acid (n=24), linked, unsubstituted <=> 24 UDP + Isoheptadecanoyllipoteichoic acid (n=24), linked, glucose substituted  (cytosol)
   Genes: 1226336_._3_._peg_._307

84. isoheptadecanoyl-lipoteichoic acid synthesis (n=24), unlinked, D-alanine substituted
   24 ATP + 24 D-Alanine + Isoheptadecanoyllipoteichoic acid (n=24), linked, unsubstituted => 24 PPi + 24 AMP + 48 H+ + Isoheptadecanoyllipoteichoic acid (n=24), linked, D-alanine substituted  (cytosol)
   Genes: 1226336_._3_._peg_._1756

85. isoheptadecanoyl-lipoteichoic acid synthesis (n=24), linked, N-acetylglucosamine substituted, EC 2.7.8.-
   24 UDP-N-acetylglucosamine + Isoheptadecanoyllipoteichoic acid (n=24), linked, unsubstituted => 24 UDP + Isoheptadecanoyllipoteichoic acid (n=24), linked, N-acetyl-D-glucosamine  (cytosol)

86. anteisoheptadecanoyl-CDPdiacylglycerol-serine O-phosphatidyltransferase, EC 2.7.8.8
   L-Serine + CDP-1,2-dianteisoheptadecanoylglycerol => CMP + 2 H+ + Dianteisoheptadecanoylphosphatidylserine  (cytosol)

87. anteisoheptadecanoyl-phosphatidylserine decarboxylase, EC 4.1.1.65
   2 H+ + Dianteisoheptadecanoylphosphatidylserine => CO2 + Dianteisoheptadecanoylphosphatidylethanolamine  (cytosol)

88. anteisoheptadecanoyl-Diacylglycerol kinase, EC 2.7.1.107
   ADP + 1,2-dianteisoheptadecanoyl-sn-glycerol 3-phosphate => ATP + 1,2-Dianteisoheptadecanoyl-sn-glycerol  (cytosol)

89. anteisoheptadecanoyl-UDP-glucosyltransferase (monoglucosyl)
   UDP-glucose + 1,2-Dianteisoheptadecanoyl-sn-glycerol => UDP + Monoglucosyl-1,2 dianteisoheptadecanoylglycerol  (cytosol)

90. anteisoheptadecanoyl-UDP-glucosyltransferase (diglucosyl)
   UDP-glucose + Monoglucosyl-1,2 dianteisoheptadecanoylglycerol => UDP + Diglucosyl-1,2 dianteisoheptadecanoylglycerol  (cytosol)

91. anteisoheptadecanoyl-lipoteichoic acid synthesis (n=24), linked, unsubstituted, EC 2.7.8.12
   24 CDPglycerol + Diglucosyl-1,2 dianteisoheptadecanoylglycerol <=> 24 CMP + 24 H+ + Anteisoheptadecanoyllipoteichoic acid (n=24), linked, unsubstituted  (cytosol)
   Genes: 1226336_._3_._peg_._2169

92. anteisoheptadecanoyl-lipoteichoic acid synthesis (n=24), linked, glucose substituted, EC 2.4.1.52
   24 UDP-glucose + Anteisoheptadecanoyllipoteichoic acid (n=24), linked, unsubstituted <=> 24 UDP + Anteisoheptadecanoyllipoteichoic acid (n=24), linked, glucose substituted  (cytosol)
   Genes: 1226336_._3_._peg_._307

93. anteisoheptadecanoyl-lipoteichoic acid synthesis (n=24), unlinked, D-alanine substituted
   24 ATP + 24 D-Alanine + Anteisoheptadecanoyllipoteichoic acid (n=24), linked, unsubstituted => 24 PPi + 24 AMP + 48 H+ + Anteisoheptadecanoyllipoteichoic acid (n=24), linked, D-alanine substituted  (cytosol)
   Genes: 1226336_._3_._peg_._1756

94. anteisoheptadecanoyl-lipoteichoic acid synthesis (n=24), linked, N-acetylglucosamine substituted, EC 2.7.8.-
   24 UDP-N-acetylglucosamine + Anteisoheptadecanoyllipoteichoic acid (n=24), linked, unsubstituted => 24 UDP + Anteisoheptadecanoyllipoteichoic acid (n=24), linked, N-acetyl-D-glucosamine  (cytosol)

95. 12-methyl-tetra-decanoyl-ACP:[acyl-carrier-protein] transferase, EC 2.3.1.0
   CoA + 2 H+ + 12-methyl-tetra-decanoyl-ACP <=> fa4coa + ACP  (cytosol)
   Genes: 1226336_._3_._peg_._935

96. 12-methyl-tridecanoyl-ACP:[acyl-carrier-protein] transferase, EC 2.3.1.0
   CoA + 2 H+ + 12-methyl-tridecanoyl-ACP <=> fa1coa + ACP  (cytosol)
   Genes: 1226336_._3_._peg_._935

97. 15-methyl-hexa-decanoyl-ACP:[acyl-carrier-protein] transferase, EC 2.3.1.0
   CoA + 2 H+ + 15-methyl-hexa-decanoyl-ACP <=> fa11coa + ACP  (cytosol)
   Genes: 1226336_._3_._peg_._935

98. 14-methyl-pentadecanoyl-ACP:[acyl-carrier-protein] transferase, EC 2.3.1.0
   CoA + 2 H+ + 14-methyl-pentadecanoyl-ACP <=> fa6coa + ACP  (cytosol)
   Genes: 1226336_._3_._peg_._935

99. 3-methylbutanoyl-CoA:[acyl-carrier-protein] transferase, EC 2.3.1.0
   Isovaleryl-CoA + ACP <=> CoA + H+ + isovaleryl-ACP  (cytosol)
   Genes: 1226336_._3_._peg_._935

100. 3-methylbutanoyl-ACP:malonyl-[acyl-carrier-protein] C-acyltransferase (decarboxylating), EC 2.3.1.0
   Malonyl-acyl-carrierprotein- + isovaleryl-ACP => CO2 + ACP + 5-methyl-3-oxo-hexanoyl-ACP  (cytosol)
   Genes: 1226336_._3_._peg_._933 and 1226336_._3_._peg_._937

101. 5-methyl-3-oxo-hexanoyl-ACP:NADP+ oxidoreductase, EC 1.1.1.0
   NADPH + H+ + 5-methyl-3-oxo-hexanoyl-ACP => NADP + 5-methyl-3-hydroxy-hexanoyl-ACP  (cytosol)

102. 5-methyl-3-hydroxy-hexanoyl-ACP hydro-lyase, EC 4.2.1.0
   5-methyl-3-hydroxy-hexanoyl-ACP => H2O + 5-methyl-trans-hex-2-enoyl-ACP  (cytosol)

103. 5-methyl-trans-hex-2-enoyl-ACP:NAD+ oxidoreductase (A-specific), EC 1.3.1.0
   NADH + H+ + 5-methyl-trans-hex-2-enoyl-ACP => NAD + 5-methyl-hexanoyl-ACP  (cytosol)
   Genes: 1226336_._3_._peg_._943

104. 5-methyl-hexanoyl-ACP:malonyl-[acyl-carrier-protein] C-acyltransferase (decarboxylating), EC 2.3.1.0
   Malonyl-acyl-carrierprotein- + 5-methyl-hexanoyl-ACP => CO2 + ACP + 7-methyl-3-oxo-octanoyl-ACP  (cytosol)
   Genes: 1226336_._3_._peg_._933 and 1226336_._3_._peg_._937

105. 7-methyl-3-oxo-octanoyl-ACP:NADP+ oxidoreductase, EC 1.1.1.0
   NADPH + H+ + 7-methyl-3-oxo-octanoyl-ACP => NADP + 7-methyl-3-hydroxy-octanoyl-ACP  (cytosol)

106. 7-methyl-3-hydroxy-octanoyl-ACP hydro-lyase, EC 4.2.1.0
   7-methyl-3-hydroxy-octanoyl-ACP => H2O + 7-methyl-trans-oct-2-enoyl-ACP  (cytosol)

107. 7-methyl-trans-oct-2-enoyl-ACP:NAD+ oxidoreductase (A-specific), EC 1.3.1.0
   NADH + H+ + 7-methyl-trans-oct-2-enoyl-ACP => NAD + 7-methyl-octanoyl-ACP  (cytosol)
   Genes: 1226336_._3_._peg_._943

108. 7-methyl-octanoyl-ACP:malonyl-[acyl-carrier-protein] C-acyltransferase (decarboxylating), EC 2.3.1.0
   Malonyl-acyl-carrierprotein- + 7-methyl-octanoyl-ACP => CO2 + ACP + 9-methyl-3-oxo-decanoyl-ACP  (cytosol)
   Genes: 1226336_._3_._peg_._933 and 1226336_._3_._peg_._937

109. 9-methyl-3-oxo-decanoyl-ACP:NADP+ oxidoreductase, EC 1.1.1.0
   NADPH + H+ + 9-methyl-3-oxo-decanoyl-ACP => NADP + 9-methyl-3-hydroxy-decanoyl-ACP  (cytosol)

110. 9-methyl-3-hydroxy-decanoyl-ACP hydro-lyase, EC 4.2.1.0
   9-methyl-3-hydroxy-decanoyl-ACP => H2O + 9-methyl-trans-dec-2-enoyl-ACP  (cytosol)

111. 9-methyl-trans-dec-2-enoyl-ACP:NAD+ oxidoreductase (A-specific), EC 1.3.1.0
   NADH + H+ + 9-methyl-trans-dec-2-enoyl-ACP => NAD + 9-methyl-decanoyl-ACP  (cytosol)
   Genes: 1226336_._3_._peg_._943

112. 9-methyl-decanoyl-ACP:malonyl-[acyl-carrier-protein] C-acyltransferase (decarboxylating), EC 2.3.1.0
   Malonyl-acyl-carrierprotein- + 9-methyl-decanoyl-ACP => CO2 + ACP + 11-methyl-3-oxo-dodecanoyl-ACP  (cytosol)
   Genes: 1226336_._3_._peg_._933 and 1226336_._3_._peg_._937

113. 11-methyl-3-oxo-dodecanoyl-ACP:NADP+ oxidoreductase, EC 1.1.1.0
   NADPH + H+ + 11-methyl-3-oxo-dodecanoyl-ACP => NADP + 11-methyl-3-hydroxy-dodecanoyl-ACP  (cytosol)

114. 11-methyl-3-hydroxy-dodecanoyl-ACP hydro-lyase, EC 4.2.1.0
   11-methyl-3-hydroxy-dodecanoyl-ACP => H2O + 11-methyl-trans-dodec-2-enoyl-ACP  (cytosol)

115. 11-methyl-trans-dodec-2-enoyl-ACP:NAD+ oxidoreductase (A-specific), EC 1.3.1.0
   NADH + H+ + 11-methyl-trans-dodec-2-enoyl-ACP => NAD + 11-methyl-dodecanoyl-ACP  (cytosol)
   Genes: 1226336_._3_._peg_._943

116. 11-methyl-dodecanoyl-ACP:malonyl-[acyl-carrier-protein] C-acyltransferase (decarboxylating), EC 2.3.1.0
   Malonyl-acyl-carrierprotein- + 11-methyl-dodecanoyl-ACP => CO2 + ACP + 13-methyl-3-oxo-tetra-decanoyl-ACP  (cytosol)
   Genes: 1226336_._3_._peg_._933 and 1226336_._3_._peg_._937

117. 13-methyl-3-oxo-tetra-decanoyl-ACP:NADP+ oxidoreductase, EC 1.1.1.0
   NADPH + H+ + 13-methyl-3-oxo-tetra-decanoyl-ACP => NADP + 13-methyl-3-hydroxy-tetra-decanoyl-ACP  (cytosol)

118. 13-methyl-3-hydroxy-tetra-decanoyl-ACP hydro-lyase, EC 4.2.1.0
   13-methyl-3-hydroxy-tetra-decanoyl-ACP => H2O + 13-methyl-trans-tetra-dec-2-enoyl-ACP  (cytosol)

119. 13-methyl-trans-tetra-dec-2-enoyl-ACP:NAD+ oxidoreductase (A-specific), EC 1.3.1.0
   NADH + H+ + 13-methyl-trans-tetra-dec-2-enoyl-ACP => NAD + 13-methyl-tetra-decanoyl-ACP  (cytosol)
   Genes: 1226336_._3_._peg_._943

120. 13-methyl-tetra-decanoyl-ACP:malonyl-[acyl-carrier-protein] C-acyltransferase (decarboxylating), EC 2.3.1.0
   Malonyl-acyl-carrierprotein- + 13-methyl-tetra-decanoyl-ACP => CO2 + ACP + 15-methyl-3-oxo-hexa-decanoyl-ACP  (cytosol)
   Genes: 1226336_._3_._peg_._933 and 1226336_._3_._peg_._937

121. 15-methyl-3-oxo-hexa-decanoyl-ACP:NADP+ oxidoreductase, EC 1.1.1.0
   NADPH + H+ + 15-methyl-3-oxo-hexa-decanoyl-ACP => NADP + 15-methyl-3-hydroxy-hexa-decanoyl-ACP  (cytosol)

122. 15-methyl-3-hydroxy-hexa-decanoyl-ACP hydro-lyase, EC 4.2.1.0
   15-methyl-3-hydroxy-hexa-decanoyl-ACP => H2O + 15-methyl-trans-hexa-dec-2-enoyl-ACP  (cytosol)

123. 15-methyl-trans-hexa-dec-2-enoyl-ACP:NAD+ oxidoreductase (A-specific), EC 1.3.1.0
   NADH + H+ + 15-methyl-trans-hexa-dec-2-enoyl-ACP => NAD + 15-methyl-hexa-decanoyl-ACP  (cytosol)
   Genes: 1226336_._3_._peg_._943

124. 4-methyl-3-oxo-hexanoyl-ACP:NADP+ oxidoreductase, EC 1.1.1.0
   NADPH + H+ + 4-methyl-3-oxo-hexanoyl-ACP => NADP + 4-methyl-3-hydroxy-hexanoyl-ACP  (cytosol)

125. 4-methyl-3-hydroxy-hexanoyl-ACP hydro-lyase, EC 4.2.1.0
   4-methyl-3-hydroxy-hexanoyl-ACP => H2O + 4-methyl-trans-hex-2-enoyl-ACP  (cytosol)

126. 4-methyl-trans-hex-2-enoyl-ACP:NAD+ oxidoreductase (A-specific), EC 1.3.1.0
   NADH + H+ + 4-methyl-trans-hex-2-enoyl-ACP => NAD + 4-methyl-hexanoyl-ACP  (cytosol)
   Genes: 1226336_._3_._peg_._943

127. 4-methyl-hexanoyl-ACP:malonyl-[acyl-carrier-protein] C-acyltransferase (decarboxylating), EC 2.3.1.0
   Malonyl-acyl-carrierprotein- + 4-methyl-hexanoyl-ACP => CO2 + ACP + 6-methyl-3-oxo-octanoyl-ACP  (cytosol)
   Genes: 1226336_._3_._peg_._933 and 1226336_._3_._peg_._937

128. 6-methyl-3-oxo-octanoyl-ACP:NADP+ oxidoreductase, EC 1.1.1.0
   NADPH + H+ + 6-methyl-3-oxo-octanoyl-ACP => NADP + 6-methyl-3-hydroxy-octanoyl-ACP  (cytosol)

129. 6-methyl-3-hydroxy-octanoyl-ACP hydro-lyase, EC 4.2.1.0
   6-methyl-3-hydroxy-octanoyl-ACP => H2O + 6-methyl-trans-oct-2-enoyl-ACP  (cytosol)

130. 6-methyl-trans-oct-2-enoyl-ACP:NAD+ oxidoreductase (A-specific), EC 1.3.1.0
   NADH + H+ + 6-methyl-trans-oct-2-enoyl-ACP => NAD + 6-methyl-octanoyl-ACP  (cytosol)
   Genes: 1226336_._3_._peg_._943

131. 6-methyl-octanoyl-ACP:malonyl-[acyl-carrier-protein] C-acyltransferase (decarboxylating), EC 2.3.1.0
   Malonyl-acyl-carrierprotein- + 6-methyl-octanoyl-ACP => CO2 + ACP + 8-methyl-3-oxo-decanoyl-ACP  (cytosol)
   Genes: 1226336_._3_._peg_._933 and 1226336_._3_._peg_._937

132. 8-methyl-3-oxo-decanoyl-ACP:NADP+ oxidoreductase, EC 1.1.1.0
   NADPH + H+ + 8-methyl-3-oxo-decanoyl-ACP => NADP + 8-methyl-3-hydroxy-decanoyl-ACP  (cytosol)

133. 8-methyl-3-hydroxy-decanoyl-ACP hydro-lyase, EC 4.2.1.0
   8-methyl-3-hydroxy-decanoyl-ACP => H2O + 8-methyl-trans-dec-2-enoyl-ACP  (cytosol)

134. 8-methyl-trans-dec-2-enoyl-ACP:NAD+ oxidoreductase (A-specific), EC 1.3.1.0
   NADH + H+ + 8-methyl-trans-dec-2-enoyl-ACP => NAD + 8-methyl-decanoyl-ACP  (cytosol)
   Genes: 1226336_._3_._peg_._943

135. 8-methyl-decanoyl-ACP:malonyl-[acyl-carrier-protein] C-acyltransferase (decarboxylating), EC 2.3.1.0
   Malonyl-acyl-carrierprotein- + 8-methyl-decanoyl-ACP => CO2 + ACP + 10-methyl-3-oxo-dodecanoyl-ACP  (cytosol)
   Genes: 1226336_._3_._peg_._933 and 1226336_._3_._peg_._937

136. 10-methyl-3-oxo-dodecanoyl-ACP:NADP+ oxidoreductase, EC 1.1.1.0
   NADPH + H+ + 10-methyl-3-oxo-dodecanoyl-ACP => NADP + 10-methyl-3-hydroxy-dodecanoyl-ACP  (cytosol)

137. 10-methyl-3-hydroxy-dodecanoyl-ACP hydro-lyase, EC 4.2.1.0
   10-methyl-3-hydroxy-dodecanoyl-ACP => H2O + 10-methyl-trans-dodec-2-enoyl-ACP  (cytosol)

138. 10-methyl-trans-dodec-2-enoyl-ACP:NAD+ oxidoreductase (A-specific), EC 1.3.1.0
   NADH + H+ + 10-methyl-trans-dodec-2-enoyl-ACP => NAD + 10-methyl-dodecanoyl-ACP  (cytosol)
   Genes: 1226336_._3_._peg_._943